blankName (saracardoso/Metabolic_Models): Transport reactions (part 11 of 21)
Organism: Homo sapiens
4034 reactions and 586 genes.

1690. MAR05296
   methanol [cytosol] <=> methanol [extracellular]

1691. MAR05303
   ATP [cytosol] <=> ATP [extracellular]
   Evidence: PMID 10913128, 11147574, 11557556, 12269403, 14613890, 15210701, 15958381, 17124168, 179827, 18697206, 3031070, 3244197, 9305892

1692. MAR05413
   H+ [extracellular] + Pi [extracellular] => H+ [cytosol] + Pi [cytosol]
   Genes: SLC20A1 or SLC20A2

1693. MAR05429
   ATP [cytosol] + H2O [cytosol] + 2 K+ [extracellular] + 3 Na+ [cytosol] => ADP [cytosol] + H+ [cytosol] + 2 K+ [cytosol] + 3 Na+ [extracellular] + Pi [cytosol]
   Genes: (ATP1B4 and FXYD2 and ATP1A1) or (ATP1A2 and ATP1B2 and FXYD2) or (ATP1A2 and ATP1B3 and FXYD2) or (ATP1B4 and ATP1A3 and FXYD2) or (ATP1A3 and FXYD2 and ATP1B1) or (ATP1A3 and ATP1B2 and FXYD2) or (ATP1B3 and ATP1A3 and FXYD2) or (ATP1B4 and ATP1A4 and FXYD2) or (ATP1A4 and FXYD2 and ATP1B1) or (ATP1B2 and ATP1A4 and FXYD2) or (ATP1B3 and ATP1A4 and FXYD2) or (FXYD2 and ATP1B1 and ATP1A1) or (ATP1B2 and FXYD2 and ATP1A1) or (ATP1B3 and FXYD2 and ATP1A1) or (ATP1A2 and ATP1B4 and FXYD2) or (ATP1A2 and FXYD2 and ATP1B1)

1694. MAR05430
   H+ [cytosol] + Na+ [extracellular] => H+ [extracellular] + Na+ [cytosol]
   Genes: SLC9A3 or SLC9A1 or SLC9A2 or SLC9A5 or SLC9A4 or SLC9A9 Closed in the default model.

1695. MAR05433
   K+ [cytosol] => K+ [extracellular]
   Genes: (ABCC8 and KCNJ8) or (ABCC9 and KCNJ8) or (ABCC8 and KCNJ11) or (ABCC9 and KCNJ11) Closed in the default model.

1696. MAR05435
   2 Na+ [extracellular] + taurolithocholate [extracellular] => 2 Na+ [cytosol] + taurolithocholate [cytosol]
   Genes: SLC10A1 or SLC10A2
   Evidence: PMID 11076396, 11819755, 17404808, 6384004 Closed in the default model.

1697. MAR05436
   glycolithocholate [extracellular] + 2 Na+ [extracellular] => glycolithocholate [cytosol] + 2 Na+ [cytosol]
   Genes: SLC10A1 or SLC10A2
   Evidence: PMID 11076396, 11819755, 17404808, 6384004 Closed in the default model.

1698. MAR05437
   2 Na+ [extracellular] + tauroursodeoxycholate [extracellular] => 2 Na+ [cytosol] + tauroursodeoxycholate [cytosol]
   Genes: SLC10A1 or SLC10A2
   Evidence: PMID 11076396, 11819755, 17404808, 6384004 Closed in the default model.

1699. MAR05438
   glycoursodeoxycholate [extracellular] + 2 Na+ [extracellular] => glycoursodeoxycholate [cytosol] + 2 Na+ [cytosol]
   Genes: SLC10A1 or SLC10A2
   Evidence: PMID 11076396, 11819755, 17404808, 6384004 Closed in the default model.

1700. MAR05440
   bilirubin [extracellular] => bilirubin [cytosol]
   Evidence: PMID 12883891, 12856180, 11023036, 1554704, 18021224, 4553030, 793184, 8725559, 8781017, 12739169 Closed in the default model.

1701. MAR05993
   citrate [extracellular] + H+ [extracellular] => citrate [cytosol] + H+ [cytosol] Closed in the default model.

1702. MAR05994
   citrate [extracellular] + Na+ [extracellular] => citrate [cytosol] + Na+ [cytosol]
   Genes: SLC13A2 or SLC13A5 Closed in the default model.

1703. MAR05995
   citrate [extracellular] + 2 Na+ [extracellular] => citrate [cytosol] + 2 Na+ [cytosol]
   Genes: SLC13A2 Closed in the default model.

1704. MAR05996
   citrate [extracellular] + 3 Na+ [extracellular] => citrate [cytosol] + 3 Na+ [cytosol]
   Genes: SLC7A6 or SLC13A3
   Evidence: PMID 12739168, 12915942

1705. MAR05997
   citrate [extracellular] + 4 Na+ [extracellular] => citrate [cytosol] + 4 Na+ [cytosol]
   Genes: SLC13A5
   Evidence: PMID 12915942 Closed in the default model.

1706. MAR06057
   Na+ [extracellular] + Pi [extracellular] => Na+ [cytosol] + Pi [cytosol]
   Genes: SLC17A1
   Evidence: PMID 12811560 Closed in the default model.

1707. MAR06247
   prostaglandin F2alpha [extracellular] => prostaglandin F2alpha [cytosol]
   Genes: SLC22A2 or SLC22A3 or SLCO2A1 or SLC22A1
   Evidence: PMID 12883891, 12856180, 11023036, 1554704, 18021224, 4553030, 793184, 8725559, 8781017, 12739169 Closed in the default model.

1708. MAR06252
   20-hydroxy-arachidonate [cytosol] => 20-hydroxy-arachidonate [extracellular]
   Evidence: PMID 12883891, 12856180, 11023036, 1554704, 18021224, 4553030, 793184, 8725559, 8781017, 12739169 Closed in the default model.

1709. MAR06266
   prostaglandin D2 [extracellular] => prostaglandin D2 [cytosol]
   Genes: SLCO2A1
   Evidence: PMID 12883891, 12856180, 11023036, 1554704, 18021224, 4553030, 793184, 8725559, 8781017, 12739169

1710. MAR06406
   ATP [cytosol] + H2O [cytosol] + lipoic acid [extracellular] + 2 Na+ [extracellular] => ADP [cytosol] + H+ [cytosol] + lipoic acid [cytosol] + 2 Na+ [cytosol] + Pi [cytosol]
   Genes: SLC5A6
   Evidence: PMID 16415531 Closed in the default model.

1711. MAR06424
   alpha-tocotrienol [cytosol] <=> alpha-tocotrienol [extracellular]

1712. MAR06439
   gamma-tocotrienol [extracellular] => gamma-tocotrienol [cytosol]

1713. MAR06440
   gamma-tocotrienol [cytosol] => gamma-tocotrienol [endoplasmic reticulum] Closed in the default model.

1714. MAR06462
   gamma-tocopherol [cytosol] <=> gamma-tocopherol [extracellular]

1715. MAR06474
   alpha-tocopherol [cytosol] <=> alpha-tocopherol [extracellular]
   Genes: NPC1L1 and SCARB1

1716. MAR06512
   FAD [cytosol] <=> FAD [extracellular]
   Genes: MTREX or PHPT1 or MTMR1 or PLPP1 or TRNT1 or MTMR2 or SGPP1 or MTMR6 or PLPP2 or PLPP3 or SGPP2
   Evidence: PMID 14977409, 17466261

1717. MAR06516
   hydrogen-cyanide [cytosol] <=> hydrogen-cyanide [extracellular]

1718. MAR06628
   retinol [extracellular] => retinol [cytosol]
   Genes: (RBP1 and STRA6 and RBP4) or (RBP2 and STRA6 and RBP4)

1719. MAR06629
   retinol [cytosol] <=> retinol [endoplasmic reticulum]

1720. MAR07109
   benzo[a]pyrene [extracellular] => benzo[a]pyrene [cytosol]

1721. MAR07111
   naphthalene [extracellular] => naphthalene [cytosol]

1722. MAR07113
   aflatoxin B1 [extracellular] => aflatoxin B1 [cytosol]

1723. MAR07115
   trichloroethene [extracellular] => trichloroethene [cytosol]

1724. MAR07117
   bromobenzene [extracellular] => bromobenzene [cytosol]

1725. MAR07119
   7,12-dimethylbenz[a]anthracene [extracellular] => 7,12-dimethylbenz[a]anthracene [cytosol]

1726. MAR07121
   4-(n-nitrosomethylamino)-1-(3-pyridyl)-1-butanone [extracellular] => 4-(n-nitrosomethylamino)-1-(3-pyridyl)-1-butanone [cytosol]

1727. MAR07123
   1-nitronaphthalene [extracellular] => 1-nitronaphthalene [cytosol]

1728. MAR07125
   1,1-dichloroethylene [extracellular] => 1,1-dichloroethylene [cytosol]

1729. MAR07127
   1,2-dibromoethane [extracellular] => 1,2-dibromoethane [cytosol]

1730. MAR07223
   heparan sulfate proteoglycan [Golgi apparatus] => heparan sulfate proteoglycan [extracellular]

1731. MAR07224
   heparan sulfate proteoglycan [extracellular] => heparan sulfate proteoglycan [lysosome]

1732. MAR07253
   xylitol [cytosol] <=> xylitol [extracellular]

1733. MAR07372
   keratan sulfate I [Golgi apparatus] => keratan sulfate I [extracellular] Closed in the default model.

1734. MAR07374
   keratan sulfate I [extracellular] => keratan sulfate I [lysosome]

1735. MAR07453
   keratan sulfate II (core 2-linked) [Golgi apparatus] => keratan sulfate II (core 2-linked) [extracellular]

1736. MAR07454
   keratan sulfate II (core 2-linked) [extracellular] => keratan sulfate II (core 2-linked) [lysosome]

1737. MAR07482
   keratan sulfate II (core 4-linked) [Golgi apparatus] => keratan sulfate II (core 4-linked) [extracellular]

1738. MAR07483
   keratan sulfate II (core 4-linked) [extracellular] => keratan sulfate II (core 4-linked) [lysosome]

1739. MAR07499
   chondroitin sulfate A (GalNAc4S-GlcA) proteoglycan [Golgi apparatus] => chondroitin sulfate A (GalNAc4S-GlcA) proteoglycan [extracellular]
   Genes: SLC29A2

1740. MAR07500
   chondroitin sulfate A (GalNAc4S-GlcA) proteoglycan [extracellular] => chondroitin sulfate A (GalNAc4S-GlcA) proteoglycan [lysosome]

1741. MAR07511
   chondroitin sulfate B - dermatan sulfate (IdoA2S-GalNAc4S) proteoglycan [Golgi apparatus] => chondroitin sulfate B - dermatan sulfate (IdoA2S-GalNAc4S) proteoglycan [extracellular]

1742. MAR07512
   chondroitin sulfate B - dermatan sulfate (IdoA2S-GalNAc4S) proteoglycan [extracellular] => chondroitin sulfate B - dermatan sulfate (IdoA2S-GalNAc4S) proteoglycan [lysosome]

1743. MAR07523
   chondroitin sulfate C (GalNAc6S-GlcA) proteoglycan [Golgi apparatus] => chondroitin sulfate C (GalNAc6S-GlcA) proteoglycan [extracellular] Closed in the default model.

1744. MAR07524
   chondroitin sulfate C (GalNAc6S-GlcA) proteoglycan [extracellular] => chondroitin sulfate C (GalNAc6S-GlcA) proteoglycan [lysosome]

1745. MAR07539
   chondroitin sulfate D (GlcNAc6S-GlcA2S) proteoglycan [Golgi apparatus] => chondroitin sulfate D (GlcNAc6S-GlcA2S) proteoglycan [extracellular]

1746. MAR07540
   chondroitin sulfate D (GlcNAc6S-GlcA2S) proteoglycan [extracellular] => chondroitin sulfate D (GlcNAc6S-GlcA2S) proteoglycan [lysosome]

1747. MAR07555
   chondroitin sulfate E (GalNAc4,6diS-GlcA) proteoglycan [Golgi apparatus] => chondroitin sulfate E (GalNAc4,6diS-GlcA) proteoglycan [extracellular]

1748. MAR07556
   chondroitin sulfate E (GalNAc4,6diS-GlcA) proteoglycan [extracellular] => chondroitin sulfate E (GalNAc4,6diS-GlcA) proteoglycan [lysosome]

1749. MAR07579
   PA6 [Golgi apparatus] => PA6 [extracellular]

1750. MAR07581
   PA6 [extracellular] => PA6 [lysosome] Closed in the default model.

1751. MAR07583
   n2m2nmasn [Golgi apparatus] <=> n2m2nmasn [extracellular]

1752. MAR07584
   n2m2nmasn [extracellular] => n2m2nmasn [lysosome]

1753. MAR07608
   2-acetyl-1-alkyl-sn-glycero-3-phosphocholine [cytosol] <=> 2-acetyl-1-alkyl-sn-glycero-3-phosphocholine [extracellular]

1754. MAR07609
   1-organyl-2-lyso-sn-glycero-3-phosphocholine [cytosol] <=> 1-organyl-2-lyso-sn-glycero-3-phosphocholine [extracellular]

1755. MAR07634
   3 5-hydroxy-L-tryptophan [cytosol] + 2 ATP [cytosol] + 2 H2O [cytosol] => 3 5-hydroxy-L-tryptophan [extracellular] + 2 ADP [cytosol] + 2 H+ [cytosol] + 2 Pi [cytosol]
   Genes: SLC18A1 or SLC18A2

1756. MAR07635
   3 adrenaline [cytosol] + 2 ATP [cytosol] + 2 H2O [cytosol] => 2 ADP [cytosol] + 3 adrenaline [extracellular] + 2 H+ [cytosol] + 2 Pi [cytosol]
   Genes: SLC18A1 or SLC18A2

1757. MAR09192
   adrenaline [cytosol] <=> adrenaline [extracellular]
   Genes: SLC22A2 or SLC29A4 or SLC22A1

1758. MAR07679
   1-methylnicotinamide [cytosol] + ATP [cytosol] + H2O [cytosol] => 1-methylnicotinamide [extracellular] + ADP [cytosol] + H+ [cytosol] + Pi [cytosol] Closed in the default model.

1759. MAR09618
   1-methylnicotinamide [cytosol] <=> 1-methylnicotinamide [extracellular]
   Genes: SLC22A2 or SLC22A1

1760. MAR07680
   cys-gly [extracellular] + 2 H+ [extracellular] => cys-gly [cytosol] + 2 H+ [cytosol]
   Genes: SLC15A1 or SLC15A2 Closed in the default model.

1761. MAR07690
   PNP [cytosol] => PNP [extracellular] Closed in the default model.

1762. MAR07691
   ATP [cytosol] + cAMP [cytosol] + H2O [cytosol] => ADP [cytosol] + cAMP [extracellular] + H+ [cytosol] + Pi [cytosol]
   Genes: ABCC5 or ABCC11 or ABCC4

1763. MAR07692
   ATP [cytosol] + cGMP [cytosol] + H2O [cytosol] => ADP [cytosol] + cGMP [extracellular] + H+ [cytosol] + Pi [cytosol]
   Genes: ABCC5 or ABCC11 or ABCC4

1764. MAR07735
   heme [cytosol] => heme [extracellular]
   Genes: SLC46A1
   Evidence: PMID 17129779 Closed in the default model.

1765. MAR07774
   NAD+ [cytosol] => NAD+ [extracellular]

1766. MAR07781
   ADP [cytosol] => ADP [extracellular] Closed in the default model.

1767. MAR07787
   CTP [cytosol] => CTP [extracellular] Closed in the default model.

1768. MAR07798
   CO [cytosol] <=> CO [extracellular]

1769. MAR07896
   ethanolamine [cytosol] <=> ethanolamine [extracellular]

1770. MAR07898
   ITP [cytosol] <=> ITP [extracellular]

1771. MAR07900
   dITP [cytosol] <=> dITP [extracellular]

1772. MAR07903
   malonate [cytosol] => malonate [extracellular] Closed in the default model.

1773. MAR07904
   Na+ [extracellular] + selenate [extracellular] => Na+ [cytosol] + selenate [cytosol]
   Genes: SLC13A1

1774. MAR07905
   ADP-ribose [cytosol] <=> ADP-ribose [extracellular]
   Genes: CD38

1775. MAR07906
   dihydroneopterin [cytosol] => dihydroneopterin [extracellular] Closed in the default model.

1776. MAR07961
   6beta-hydroxytestosterone [cytosol] => 6beta-hydroxytestosterone [extracellular] Closed in the default model.

1777. MAR07964
   ATP [cytosol] + estrone-glucuronide [cytosol] + H2O [cytosol] => ADP [cytosol] + estrone-glucuronide [extracellular] + H+ [cytosol] + Pi [cytosol]
   Genes: ABCC3 Closed in the default model.

1778. MAR07967
   androsterone-glucuronide [cytosol] + ATP [cytosol] + H2O [cytosol] => ADP [cytosol] + androsterone-glucuronide [extracellular] + H+ [cytosol] + Pi [cytosol]
   Genes: ABCC1

1779. MAR07975
   5alpha-dihydrotestosterone-sulfate [cytosol] <=> 5alpha-dihydrotestosterone-sulfate [extracellular]

1780. MAR07979
   testosterone sulfate [cytosol] <=> testosterone sulfate [extracellular]

1781. MAR07982
   ATP [cytosol] + etiocholan-3alpha-ol-17-one 3-glucuronide [cytosol] + H2O [cytosol] => ADP [cytosol] + etiocholan-3alpha-ol-17-one 3-glucuronide [extracellular] + H+ [cytosol] + Pi [cytosol]
   Genes: ABCC1

1782. MAR07986
   16-glucuronide-estriol [cytosol] + ATP [cytosol] + H2O [cytosol] => 16-glucuronide-estriol [extracellular] + ADP [cytosol] + H+ [cytosol] + Pi [cytosol]
   Genes: ABCC1 Closed in the default model.

1783. MAR07990
   5alpha-dihydrotestosterone-glucuronide [cytosol] + ATP [cytosol] + H2O [cytosol] => 5alpha-dihydrotestosterone-glucuronide [extracellular] + ADP [cytosol] + H+ [cytosol] + Pi [cytosol]
   Genes: ABCC1 Closed in the default model.

1784. MAR07994
   vitamin D2 [cytosol] <=> vitamin D2 [extracellular]

1785. MAR07997
   25-hydroxyvitamin D2 [cytosol] <=> 25-hydroxyvitamin D2 [extracellular]

1786. MAR08010
   calcidiol [cytosol] <=> calcidiol [extracellular]

1787. MAR08023
   [protein]-L-lysine [cytosol] => [protein]-L-lysine [extracellular] Closed in the default model.

1788. Peptide (Lysine) Nuclear Transport via Diffusion, EC 3.1.4.17
   [protein]-L-lysine [extracellular] => [protein]-L-lysine [nucleus] Closed in the default model.

1789. MAR08024
   [protein]-L-lysine [cytosol] <=> [protein]-L-lysine [nucleus]

1790. MAR08031
   debrisoquin [cytosol] <=> debrisoquin [extracellular]
   Genes: SLC22A2

1791. MAR08033
   4-hydroxy-debrisoquine [cytosol] <=> 4-hydroxy-debrisoquine [extracellular]

1792. MAR08035
   4-nitrocatechol [cytosol] => 4-nitrocatechol [extracellular] Closed in the default model.

1793. MAR08039
   coumarin [cytosol] => coumarin [extracellular] Closed in the default model.

1794. MAR08041
   umbelliferone [cytosol] => umbelliferone [extracellular] Closed in the default model.

1795. MAR08042
   antipyrine [cytosol] <=> antipyrine [extracellular]

1796. MAR08044
   edaravone [cytosol] <=> edaravone [extracellular]

1797. MAR08045
   omeprazole [cytosol] <=> omeprazole [extracellular]

1798. MAR08047
   5-hydroxy-omeprazole [cytosol] <=> 5-hydroxy-omeprazole [extracellular]

1799. MAR08048
   paclitaxel [cytosol] => paclitaxel [extracellular] Closed in the default model.

1800. MAR08050
   6-hydroxypaclitaxel [cytosol] => 6-hydroxypaclitaxel [extracellular] Closed in the default model.

1801. MAR08051
   tolbutamide [cytosol] => tolbutamide [extracellular] Closed in the default model.

1802. MAR08053
   4-hydroxy-tolbutamide [cytosol] => 4-hydroxy-tolbutamide [extracellular] Closed in the default model.

1803. MAR08054
   nifedipine [cytosol] => nifedipine [extracellular] Closed in the default model.

1804. MAR08056
   hydroxy-nifedipine [cytosol] => hydroxy-nifedipine [extracellular] Closed in the default model.

1805. MAR08057
   ebastine [cytosol] <=> ebastine [extracellular]

1806. MAR08061
   hydroxylated-ebastine [cytosol] <=> hydroxylated-ebastine [extracellular]

1807. MAR08073
   deoxyribose [cytosol] => deoxyribose [extracellular] Closed in the default model.

1808. MAR08079
   2-methylcitrate [cytosol] <=> 2-methylcitrate [extracellular]

1809. MAR08080
   3,4-dihydroxyphenylethyleneglycol [cytosol] <=> 3,4-dihydroxyphenylethyleneglycol [extracellular]

1810. MAR08095
   norepinephrine sulfate [cytosol] => norepinephrine sulfate [extracellular]

1811. MAR08101
   4-nitrophenyl-sulfate [cytosol] => 4-nitrophenyl-sulfate [extracellular] Closed in the default model.

1812. MAR08103
   4-pyridoxate [cytosol] + ATP [cytosol] + H2O [cytosol] => 4-pyridoxate [extracellular] + ADP [cytosol] + H+ [cytosol] + Pi [cytosol]

1813. MAR08104
   5-alpha-dihydrotestosterone [cytosol] <=> 5-alpha-dihydrotestosterone [extracellular]

1814. MAR08154
   gal-glcnac-gal-globoside [cytosol] <=> gal-glcnac-gal-globoside [extracellular]

1815. MAR08158
   sialyl(1,3)-sialyl(2,6)-galactosylgloboside [cytosol] <=> sialyl(1,3)-sialyl(2,6)-galactosylgloboside [extracellular]

1816. MAR08161
   sialyl(2,3)-sialyl(2,6)-galactosylgloboside [cytosol] <=> sialyl(2,3)-sialyl(2,6)-galactosylgloboside [extracellular]

1817. MAR08164
   disialylgalactosylgloboside [cytosol] <=> disialylgalactosylgloboside [extracellular]

1818. MAR08214
   digalactosylceramidesulfate [cytosol] <=> digalactosylceramidesulfate [extracellular]

1819. MAR08223
   fucosyl-galactosylgloboside [cytosol] => fucosyl-galactosylgloboside [extracellular] Closed in the default model.

1820. MAR08225
   acetyl-CoA [cytosol] => acetyl-CoA [Golgi apparatus]
   Genes: SLC33A1 Closed in the default model.

1821. MAR08229
   9-O-acetylated-GD3 [cytosol] <=> 9-O-acetylated-GD3 [extracellular]

1822. MAR08231
   9-O-acetylated-GT3 [cytosol] <=> 9-O-acetylated-GT3 [extracellular]

1823. MAR08240
   sphinganine-1-phosphate [cytosol] <=> sphinganine-1-phosphate [extracellular]

1824. MAR08247
   sphingosylphosphorylcholine [cytosol] <=> sphingosylphosphorylcholine [extracellular]

1825. MAR08253
   galgalgalthcrm heparan sulfate [cytosol] <=> galgalgalthcrm heparan sulfate [extracellular]

1826. MAR08266
   fucacgalfucgalacglcgalgluside heparan sulfate [cytosol] => fucacgalfucgalacglcgalgluside heparan sulfate [extracellular] Closed in the default model.

1827. MAR08270
   fucgalfucgalacglcgalgluside heparan sulfate [cytosol] => fucgalfucgalacglcgalgluside heparan sulfate [extracellular] Closed in the default model.

1828. MAR08273
   glycolipid [cytosol] => glycolipid [extracellular] Closed in the default model.

1829. MAR08283
   galfuc12gal14acglcgalgluside heparan sulfate [cytosol] => galfuc12gal14acglcgalgluside heparan sulfate [extracellular] Closed in the default model.

1830. MAR08290
   type III A glycolipid [cytosol] <=> type III A glycolipid [extracellular]

1831. MAR08297
   type IIIAb [cytosol] <=> type IIIAb [extracellular]

1832. MAR08300
   galfucgalacglcgal14acglcgalgluside heparan sulfate [cytosol] => galfucgalacglcgal14acglcgalgluside heparan sulfate [extracellular] Closed in the default model.

1833. MAR08304
   galgalfucfucgalacglcgalacglcgal14acglcgalgluside heparan sulfate [cytosol] <=> galgalfucfucgalacglcgalacglcgal14acglcgalgluside heparan sulfate [extracellular]

1834. MAR08311
   fucfucfucgalacglc13galacglcgal14acglcgalgluside heparan sulfate [cytosol] <=> fucfucfucgalacglc13galacglcgal14acglcgalgluside heparan sulfate [extracellular]

1835. MAR08313
   fucfuc132galacglcgal14acglcgalgluside heparan sulfate [cytosol] => fucfuc132galacglcgal14acglcgalgluside heparan sulfate [extracellular] Closed in the default model.

1836. MAR08315
   fucfucfucgalacglcgal14acglcgalgluside heparan sulfate [cytosol] => fucfucfucgalacglcgal14acglcgalgluside heparan sulfate [extracellular] Closed in the default model.

1837. MAR08321
   IV3Neu5Ac,III4Fuc-Lc4Cer [cytosol] => IV3Neu5Ac,III4Fuc-Lc4Cer [extracellular] Closed in the default model.

1838. MAR08324
   lacto-N-fucopentaosyl-III-ceramide [cytosol] => lacto-N-fucopentaosyl-III-ceramide [extracellular] Closed in the default model.

1839. MAR08329
   3,8-LD1 [cytosol] <=> 3,8-LD1 [extracellular]

1840. MAR08336
   III3Fuc-nLc6Cer [cytosol] => III3Fuc-nLc6Cer [extracellular] Closed in the default model.

1841. MAR08339
   VI3NeuAc-nLc6Cer [cytosol] <=> VI3NeuAc-nLc6Cer [extracellular]

1842. MAR08340
   L-arabinose [cytosol] <=> L-arabinose [extracellular]

1843. MAR08343
   L-arabitol [cytosol] => L-arabitol [extracellular]

1844. MAR08374
   chitin-component [cytosol] => chitin-component [extracellular] Closed in the default model.

1845. MAR08408
   H2O2 [cytosol] <=> H2O2 [extracellular]

1846. MAR08420
   2,6-dimethylheptanoyl-carnitine [cytosol] <=> 2,6-dimethylheptanoyl-carnitine [extracellular]

1847. MAR08520
   1-alkyl-2-lysoglycerol-3-phosphocholine [cytosol] <=> 1-alkyl-2-lysoglycerol-3-phosphocholine [extracellular]

1848. MAR08536
   tyramine-O-sulfate [cytosol] => tyramine-O-sulfate [extracellular] Closed in the default model.

1849. MAR08567
   maltodecaose [cytosol] <=> maltodecaose [extracellular]

1850. MAR08586
   maltose [cytosol] <=> maltose [extracellular]
   Genes: SLC2A3

1851. MAR08593
   androsterone [cytosol] <=> androsterone [extracellular]

1852. MAR08595
   limonene [cytosol] <=> limonene [extracellular]

1853. MAR08597
   (-)-trans-carveol [cytosol] <=> (-)-trans-carveol [extracellular]

1854. MAR08599
   perillyl alcohol [cytosol] => perillyl alcohol [extracellular] Closed in the default model.

1855. MAR08600
   (+)-alpha-pinene [cytosol] => (+)-alpha-pinene [extracellular] Closed in the default model.

1856. MAR08602
   alpha-pinene-oxide [cytosol] => alpha-pinene-oxide [extracellular] Closed in the default model.

1857. MAR08612
   aquacob(III)alamin [extracellular] => aquacob(III)alamin [cytosol]

1858. MAR08636
   cytosine [cytosol] <=> cytosine [extracellular]
   Genes: SLC29A2

1859. MAR08678
   cortisol [cytosol] <=> cortisol [extracellular]

1860. MAR08679
   corticosterone [cytosol] <=> corticosterone [extracellular]

1861. MAR08686
   3-mercaptolactate-cysteine-disulfide [cytosol] => 3-mercaptolactate-cysteine-disulfide [extracellular] Closed in the default model.

1862. MAR08696
   beta-carotene [cytosol] <=> beta-carotene [extracellular]

1863. MAR08723
   dopamine-3-O-sulfate [cytosol] => dopamine-3-O-sulfate [extracellular]

1864. MAR08732
   3 Na+ [extracellular] + selenate [extracellular] => 3 Na+ [cytosol] + selenate [cytosol]
   Genes: SLC13A1 Closed in the default model.

1865. MAR08760
   D-tagatose [extracellular] => D-tagatose [cytosol]

1866. MAR08797
   phenylacetylglutamine [cytosol] <=> phenylacetylglutamine [extracellular]

1867. MAR08846
   dehydroascorbic acid [cytosol] => dehydroascorbic acid [extracellular]
   Genes: SLC2A3 or SLC2A1 or SLC2A4 Closed in the default model.

1868. MAR08849
   3,5,3-triiodothyronine-4-sulfate [cytosol] => 3,5,3-triiodothyronine-4-sulfate [extracellular] Closed in the default model.

1869. MAR08850
   ATP [cytosol] + H2O [cytosol] + testosterone glucuronide [cytosol] => ADP [cytosol] + H+ [cytosol] + Pi [cytosol] + testosterone glucuronide [extracellular]
   Genes: ABCC1 Closed in the default model.

1870. MAR08852
   testosterone [cytosol] <=> testosterone [extracellular]

1871. MAR08853
   3 Na+ [extracellular] + thiosulfate [extracellular] => 3 Na+ [cytosol] + thiosulfate [cytosol]
   Genes: SLC13A1 Closed in the default model.

1872. MAR08854
   thromboxane A2 [cytosol] <=> thromboxane A2 [extracellular]

1873. MAR08863
   12-hydroxydodecanoic acid [cytosol] => 12-hydroxydodecanoic acid [extracellular] Closed in the default model.

1874. MAR08864
   14-hydroxytetradecanoic acid [cytosol] => 14-hydroxytetradecanoic acid [extracellular] Closed in the default model.

1875. MAR08865
   16-hydroxyhexadecanoic acid [cytosol] => 16-hydroxyhexadecanoic acid [extracellular] Closed in the default model.

1876. MAR08866
   19-hydroxytestosterone [cytosol] => 19-hydroxytestosterone [extracellular] Closed in the default model.

1877. MAR08869
   aflatoxin B1-exo-8,9-epoxide [cytosol] <=> aflatoxin B1-exo-8,9-epoxide [extracellular]

1878. MAR08870
   estradiol-17beta [cytosol] <=> estradiol-17beta [extracellular]

1879. MAR08873
   IV3NeuAc,III3Fuc-nLc4Cer [cytosol] <=> IV3NeuAc,III3Fuc-nLc4Cer [extracellular]

1880. MAR08878
   globoside [cytosol] <=> globoside [extracellular]

1881. MAR08881
   GD1beta [cytosol] <=> GD1beta [extracellular]

1882. MAR08883
   GD1c [cytosol] => GD1c [extracellular] Closed in the default model.

1883. MAR08889
   betaine [extracellular] + 2 Na+ [extracellular] => betaine [cytosol] + 2 Na+ [cytosol]
   Genes: SLC6A12 Closed in the default model.

1884. MAR08892, EC 3.6.3.10
   ATP [cytosol] + H2O [cytosol] + K+ [extracellular] => ADP [cytosol] + H+ [cytosol] + K+ [cytosol] + Pi [cytosol]
   Genes: (ATP4A and ATP4B) or (ATP12A and ATP4B) Closed in the default model.

1885. MAR08893
   glycerate [cytosol] => glycerate [extracellular]

1886. MAR08896
   GP1calpha [cytosol] <=> GP1calpha [extracellular]

1887. MAR08898
   GP1c [cytosol] => GP1c [extracellular] Closed in the default model.

1888. MAR08899
   GQ1balpha [cytosol] <=> GQ1balpha [extracellular]

1889. MAR08901
   GQ1b [cytosol] <=> GQ1b [extracellular]

1890. MAR08903
   GT1a [cytosol] <=> GT1a [extracellular]

1891. MAR08905
   4-hydroxy-17beta-estradiol [cytosol] <=> 4-hydroxy-17beta-estradiol [extracellular]

1892. MAR08907
   4-hydroxyphenylacetate [cytosol] <=> 4-hydroxyphenylacetate [extracellular]

1893. MAR08913
   lactose [Golgi apparatus] => lactose [cytosol] Closed in the default model.

1894. MAR08763
   lactose [cytosol] => lactose [lysosome] Closed in the default model.

1895. MAR08925
   Na+ [extracellular] + NH3 [cytosol] => Na+ [cytosol] + NH3 [extracellular]
   Genes: SLC9A3 or SLC9A1 or SLC9A2 Closed in the default model.

1896. MAR08927
   (1R,2S)-naphthalene 1,2-oxide [cytosol] <=> (1R,2S)-naphthalene 1,2-oxide [extracellular]

1897. MAR08931
   progesterone [cytosol] <=> progesterone [extracellular]

1898. MAR09173
   XTP [cytosol] <=> XTP [extracellular]

1899. MAR09175
   itaconate [cytosol] => itaconate [extracellular] Closed in the default model.

1900. MAR09176
   estriol [cytosol] <=> estriol [extracellular]

1901. MAR09182
   D-arginine [cytosol] <=> D-arginine [extracellular]

1902. MAR09183
   ADP-glucose [cytosol] <=> ADP-glucose [extracellular]

1903. MAR09184
   ADP-mannose [cytosol] <=> ADP-mannose [extracellular]

1904. MAR09185
   D-ribulose [cytosol] <=> D-ribulose [extracellular]

1905. MAR09187
   glucose-1,6-bisphosphate [cytosol] <=> glucose-1,6-bisphosphate [extracellular]

1906. MAR09188
   hyodeoxycholate [cytosol] => hyodeoxycholate [extracellular] Closed in the default model.

1907. MAR09189
   glycodeoxycholate [cytosol] => glycodeoxycholate [extracellular] Closed in the default model.

1908. MAR09193
   agmatine [cytosol] => agmatine [extracellular]
   Genes: SLC22A2 Closed in the default model.

1909. MAR09608
   lipoic acid [extracellular] + 2 Na+ [extracellular] => lipoic acid [cytosol] + 2 Na+ [cytosol]
   Genes: SLC5A6

1910. MAR09610
   Na+ [extracellular] + succinate [extracellular] => Na+ [cytosol] + succinate [cytosol]
   Genes: SLC13A2 Closed in the default model.

1911. MAR09636
   L-iduronic acid [cytosol] => L-iduronic acid [extracellular]

1912. MAR09638
   4-aminobutanal [cytosol] => 4-aminobutanal [extracellular] Closed in the default model.

1913. MAR09639
   alloxan [cytosol] => alloxan [extracellular] Closed in the default model.

1914. MAR09641
   sphingosine [cytosol] <=> sphingosine [extracellular]

1915. MAR09642
   ADP-ribose-2-phosphate [cytosol] => ADP-ribose-2-phosphate [extracellular] Closed in the default model.

1916. MAR09643
   G00040 [cytosol] <=> G00040 [extracellular]

1917. MAR09644
   G00079 [cytosol] <=> G00079 [extracellular]

1918. MAR09645
   G00082 [cytosol] => G00082 [extracellular] Closed in the default model.

1919. MAR09647
   V3(NeuAc)2-Gb5Cer [cytosol] <=> V3(NeuAc)2-Gb5Cer [extracellular]

1920. MAR09651
   G00086 [cytosol] <=> G00086 [extracellular]

1921. MAR09652
   homovanillate [cytosol] => homovanillate [extracellular] Closed in the default model.

1922. MAR09656
   4-hydroxyretinoic acid [cytosol] => 4-hydroxyretinoic acid [extracellular] Closed in the default model.

1923. MAR09657
   3-deoxy-D-glycero-D-galacto-2-nonulosonic acid [cytosol] <=> 3-deoxy-D-glycero-D-galacto-2-nonulosonic acid [extracellular]

1924. MAR09659
   eumelanin [cytosol] => eumelanin [extracellular] Closed in the default model.

1925. MAR09720
   dolichol [cytosol] => dolichol [extracellular]

1926. MAR09728
   glycogen [cytosol] <=> glycogen [extracellular]

1927. MAR04312
   D-glucitol [cytosol] <=> D-glucitol [extracellular]
   Genes: ARCN1 or COPE or COPA or COPB1 or COPG2 or COPG1 or COPB2

1928. MAR08430
   creatine-phosphate [mitochondria] => creatine-phosphate [cytosol] Closed in the default model.

1929. Transport of Creatine Phosphate, Extracellular (Assumed Diffusion)
   creatine-phosphate [cytosol] => creatine-phosphate [extracellular] Closed in the default model.

1930. MAR08070
   (S)-3-sulfolactate [mitochondria] => (S)-3-sulfolactate [cytosol]

1931. MAR08071
   (S)-3-sulfolactate [cytosol] => (S)-3-sulfolactate [extracellular] Closed in the default model.

1932. MAR09015
   SAM [cytosol] => SAM [mitochondria]
   Genes: SLC25A26
   Evidence: PMID 14674884

1933. MAR09019
   CDP [cytosol] => CDP [mitochondria]

1934. MAR00166
   pentanoyl-CoA [cytosol] <=> pentanoyl-CoA [mitochondria]

1935. MAR00172
   heptanoyl-CoA [cytosol] => heptanoyl-CoA [mitochondria] Closed in the default model.

1936. MAR00175
   octanoyl-CoA [cytosol] => octanoyl-CoA [mitochondria] Closed in the default model.

1937. MAR00178
   nonanoyl-CoA [cytosol] => nonanoyl-CoA [mitochondria] Closed in the default model.

1938. MAR00182
   decanoyl-CoA [cytosol] <=> decanoyl-CoA [mitochondria]

1939. MAR00185
   undecanoyl-CoA [cytosol] => undecanoyl-CoA [mitochondria] Closed in the default model.

1940. MAR00578
   acyl-CoA pool [cytosol] => acyl-CoA pool [mitochondria]
   Evidence: PMID 1550861

1941. MAR00587
   CL pool [cytosol] <=> CL pool [mitochondria]

1942. MAR00962
   5(S)-HPETE [cytosol] <=> 5(S)-HPETE [mitochondria]

1943. MAR01145
   5-oxo-6-trans-LTB4 [cytosol] <=> 5-oxo-6-trans-LTB4 [mitochondria]

1944. MAR01173
   3-oxo-10(R)-hydroxy-octadeca-(6E,8E,12Z)-trienoate [cytosol] <=> 3-oxo-10(R)-hydroxy-octadeca-(6E,8E,12Z)-trienoate [mitochondria]

1945. MAR01187
   5-oxo-(6E)-12-epi-LTB4 [cytosol] <=> 5-oxo-(6E)-12-epi-LTB4 [mitochondria]

1946. MAR01215
   3-oxo-10(S)-hydroxy-octadeca-(6E,8E,12Z)-trienoate [cytosol] <=> 3-oxo-10(S)-hydroxy-octadeca-(6E,8E,12Z)-trienoate [mitochondria]

1947. MAR01243
   20-COOH-10,11-dihydro-LTB4 [cytosol] <=> 20-COOH-10,11-dihydro-LTB4 [mitochondria]

1948. MAR01267
   10,11-dihydro-LTB4-CoA [cytosol] => 10,11-dihydro-LTB4-CoA [mitochondria] Closed in the default model.

1949. MAR01284
   10,11-dihydro-12-epi-LTB4 [cytosol] <=> 10,11-dihydro-12-epi-LTB4 [mitochondria]

1950. MAR01572
   HMG-CoA [cytosol] <=> HMG-CoA [mitochondria]

1951. MAR01602
   5beta-cholestan-3alpha,7alpha,12alpha-triol [cytosol] <=> 5beta-cholestan-3alpha,7alpha,12alpha-triol [mitochondria]
   Evidence: PMID 12543708

1952. MAR01925
   cholesterol-STAR [cytosol] => cholesterol-STAR [mitochondria] Closed in the default model.

1953. MAR01930
   isocaproic-aldehyde [mitochondria] => isocaproic-aldehyde [cytosol]

1954. MAR08100
   isocaproic-aldehyde [cytosol] <=> isocaproic-aldehyde [extracellular]

1955. MAR01936
   pregnenolone [cytosol] <=> pregnenolone [mitochondria]

1956. MAR01994
   11-deoxycortisol [cytosol] => 11-deoxycortisol [mitochondria]
   Evidence: PMID 15583024 Closed in the default model.

1957. MAR01997
   cortisol [cytosol] <=> cortisol [mitochondria]

1958. MAR02008
   11-deoxycorticosterone [cytosol] => 11-deoxycorticosterone [mitochondria]
   Evidence: PMID 15583024

1959. MAR02012
   aldosterone [mitochondria] => aldosterone [cytosol]

1960. MAR02013
   aldosterone [cytosol] <=> aldosterone [extracellular]

1961. MAR02065
   estrone-2,3-quinone [cytosol] <=> estrone-2,3-quinone [mitochondria]

1962. MAR02080
   estrone-3,4-quinone [cytosol] <=> estrone-3,4-quinone [mitochondria]

1963. MAR02094
   17beta-estradiol-3,4-quinone [cytosol] + H+ [inner mitochondria] => 17beta-estradiol-3,4-quinone [mitochondria] + H+ [mitochondria]

1964. MAR02105
   17beta-estradiol-2,3-quinone [cytosol] <=> 17beta-estradiol-2,3-quinone [mitochondria]

1965. MAR03762
   2-methyl-3-oxopropanoate [cytosol] <=> 2-methyl-3-oxopropanoate [mitochondria]

1966. MAR03789
   methylmalonate [cytosol] <=> methylmalonate [mitochondria]

1967. MAR03818
   L-glutamate 5-semialdehyde [cytosol] => L-glutamate 5-semialdehyde [mitochondria] Closed in the default model.

1968. MAR03946
   H2O2 [cytosol] => H2O2 [mitochondria] Closed in the default model.

1969. MAR03954
   aminoacetone [mitochondria] => aminoacetone [cytosol]

1970. Assumed Passive Diffusion into Extracellular Space
   aminoacetone [extracellular] <=> aminoacetone [cytosol]

1971. MAR04205
   thiamin-PP [cytosol] + H+ [inner mitochondria] => H+ [mitochondria] + thiamin-PP [mitochondria] Closed in the default model.

1972. MAR04266
   nicotinamide D-ribonucleotide [cytosol] => nicotinamide D-ribonucleotide [mitochondria] Closed in the default model.

1973. MAR04684
   phenylacetaldehyde [cytosol] + H+ [inner mitochondria] => H+ [mitochondria] + phenylacetaldehyde [mitochondria] Closed in the default model.

1974. MAR04720
   pantetheine [cytosol] => pantetheine [mitochondria] Closed in the default model.

1975. MAR04729
   N-pantothenoylcysteine [cytosol] <=> N-pantothenoylcysteine [mitochondria]

1976. MAR04738
   2-aminoadipate 6-semialdehyde [cytosol] + L-2-aminoadipate [mitochondria] => 2-aminoadipate 6-semialdehyde [mitochondria] + L-2-aminoadipate [cytosol] Closed in the default model.

1977. MAR04754
   protoporphyrinogen IX [cytosol] => protoporphyrinogen IX [mitochondria]
   Genes: ABCB6

1978. MAR04756
   protoporphyrin [cytosol] => protoporphyrin [mitochondria]
   Genes: ABCB6 Closed in the default model.

1979. MAR04760
   heme [cytosol] <=> heme [mitochondria]
   Genes: ABCB6
   Evidence: PMID 17785948

1980. MAR04843
   GDP [cytosol] + GTP [mitochondria] => GDP [mitochondria] + GTP [cytosol]
   Genes: ALDH3A1 or ALDH3B2 or ALDH1A3
   Evidence: PMID 11078702 Closed in the default model.

1981. MAR04850
   dUMP [mitochondria] => dUMP [cytosol]
   Evidence: PMID 12657464, 14519855, 16194150 Closed in the default model.

1982. MAR07859
   dUMP [cytosol] <=> dUMP [nucleus]

1983. MAR04870
   malonate [cytosol] + Pi [mitochondria] => malonate [mitochondria] + Pi [cytosol]
   Genes: SLC25A10
   Evidence: PMID 14598172, 10585886, 4424886, 4441366, 5099217, 8329439

1984. MAR04874
   NH3 [cytosol] <=> NH3 [mitochondria]
   Evidence: PMID 3888072

1985. MAR04888
   H2O [cytosol] => H2O [mitochondria]
   Genes: AQP8
   Evidence: PMID 3888072, 4684694 Closed in the default model.

1986. MAR04898
   O2 [cytosol] <=> O2 [mitochondria]

1987. MAR04905
   ATP [cytosol] + Pi [mitochondria] => ATP [mitochondria] + Pi [cytosol]
   Evidence: PMID 8132483 Closed in the default model.

1988. MAR04914
   CoA [cytosol] <=> CoA [mitochondria]
   Genes: SLC25A16 or SLC25A42
   Evidence: PMID 14598172, 19429682

1989. MAR04922
   CO2 [cytosol] <=> CO2 [mitochondria]
   Evidence: PMID 3888072, 911815

1990. MAR04951
   urea [cytosol] <=> urea [mitochondria]
   Genes: AQP9
   Evidence: PMID 10505683, 10747366, 11546670, 12571750, 12856182, 8514890, 9124577

1991. MAR04979
   thymine [cytosol] => thymine [mitochondria]
   Evidence: PMID 12838422, 168203, 3728675, 8438778, 12006583, 14747464, 16595656, 17187757, 17279066, 6778226, 7479738, 7419607, 1260500 Closed in the default model.

1992. MAR04998
   dGMP [mitochondria] => dGMP [cytosol] Closed in the default model.

1993. MAR05014
   dihydrothymine [mitochondria] => dihydrothymine [cytosol]
   Evidence: PMID 1260500 Closed in the default model.

1994. Transport of 5, 6-Dihydrothymine, Sodium Symport, EC 3.1.1.4
   dihydrothymine [cytosol] + Na+ [cytosol] => Na+ [extracellular] + dihydrothymine [extracellular] Closed in the default model.

1995. Transport of 5, 6-Dihydrothymine, Diffusion, EC 3.1.1.4
   dihydrothymine [cytosol] => dihydrothymine [extracellular] Closed in the default model.

1996. MAR05022
   NH4+ [cytosol] <=> NH4+ [mitochondria]
   Genes: RHAG or RHBG or RHCG

1997. MAR05036
   guanosine [mitochondria] => guanosine [cytosol]
   Genes: SLC29A1
   Evidence: PMID 12838422, 12006583, 14747464, 16595656, 17187757, 17279066, 7479738

1998. MAR05037
   guanosine [cytosol] <=> guanosine [extracellular]
   Genes: SLC29A1 or SLC29A2
   Evidence: PMID 12838422, 12006583, 14747464, 16595656, 17187757, 17279066, 7479738